ecModel_batch (SysBioChalmers/EnzymeConstrained_humanModels): Transport reactions (part 5 of 15)
Organism: Homo sapiens
3306 reactions and 361 genes.

865. (No6) (HMR_0155No6)
   6.342e-06 prot_Q6P1M0 [extracellular] + pmet_HMR_0155 [extracellular] → butyrate [cytosol]
   Genes: SLC27A4

866. HMR_5411
   H+ [cytosol] + L-lactate [cytosol] → H+ [mitochondria] + L-lactate [mitochondria]
   Genes: SLC16A1

867. (reversible) (HMR_5411_REV)
   H+ [mitochondria] + L-lactate [mitochondria] → H+ [cytosol] + L-lactate [cytosol]
   Genes: SLC16A1

868. HMR_3007
   H+ [cytosol] + L-lactate [cytosol] → H+ [peroxisome] + L-lactate [peroxisome]
   Genes: SLC16A1

869. (reversible) (HMR_3007_REV)
   H+ [peroxisome] + L-lactate [peroxisome] → H+ [cytosol] + L-lactate [cytosol]
   Genes: SLC16A1

870. (reversible) (HMR_6049_REV)
   L-lactate [extracellular] + retinoate [cytosol] → L-lactate [cytosol] + retinoate [extracellular]
   Genes: SLC16A6 or SLC16A3 or SLC16A1 or SLC16A4 or SLC16A5

871. (reversible) (HMR_6020_REV)
   pyruvate [extracellular] + retinoate [cytosol] → pyruvate [cytosol] + retinoate [extracellular]
   Genes: SLC16A6 or SLC16A3 or SLC16A1 or SLC16A4 or SLC16A5

872. (reversible) (HMR_6028_REV)
   AKG [extracellular] + retinoate [cytosol] → AKG [cytosol] + retinoate [extracellular]
   Genes: SLC16A6 or SLC16A3 or SLC16A1 or SLC16A4 or SLC16A5

873. HMR_9601
   beta-alanine [extracellular] + chloride [extracellular] + 2 Na+ [extracellular] → beta-alanine [cytosol] + chloride [cytosol] + 2 Na+ [cytosol]
   Genes: SLC6A6

874. HMR 9602 (HMR_9602)
   beta-alanine [extracellular] + 2 chloride [extracellular] + 3 Na+ [extracellular] → beta-alanine [cytosol] + 2 chloride [cytosol] + 3 Na+ [cytosol]
   Genes: SLC6A12

875. Chloride Transport via Hydroxide Antiport (2:1) (CLOHtex2), EC 2.7.3.2
   2 chloride [extracellular] + H2O [cytosol] → 2 chloride [cytosol] + H2O [extracellular]
   Genes: SLC26A6

876. Neurotransmitter:Sodium Symporter (Nss) Tcdb:2.A.22.3.3 (r1540), EC 2.3.1.86
   chloride [extracellular] + Na+ [extracellular] + taurine [extracellular] → chloride [cytosol] + Na+ [cytosol] + taurine [cytosol]
   Genes: SLC6A6

877. HMR_4986
   taurine [cytosol] → taurine [peroxisome]
   Genes: SLC6A6

878. (reversible) (HMR_4986_REV)
   taurine [peroxisome] → taurine [cytosol]
   Genes: SLC6A6

879. HMR_5452
   Na+ [cytosol] + taurine [cytosol] → Na+ [peroxisome] + taurine [peroxisome]
   Genes: SLC6A6

880. (reversible) (HMR_5452_REV)
   Na+ [peroxisome] + taurine [peroxisome] → Na+ [cytosol] + taurine [cytosol]
   Genes: SLC6A6

881. Secretion of Taurine (TAURCHAe)
   taurine [cytosol] → taurine [extracellular]

882. HMR_5451
   2 Na+ [extracellular] + taurine [extracellular] → 2 Na+ [cytosol] + taurine [cytosol]
   Genes: SLC6A6

883. Transport of Taurine by Pat1 (TAUPAT1c)
   H+ [extracellular] + taurine [extracellular] → H+ [cytosol] + taurine [cytosol]
   Genes: SLC36A1

884. Betaine Transport by Bgt (BETBGTtc)
   betaine [extracellular] + chloride [extracellular] + Na+ [extracellular] → betaine [cytosol] + chloride [cytosol] + Na+ [cytosol]
   Genes: SLC6A12

885. HMR_4996
   glucosamine [extracellular] → glucosamine [cytosol]
   Genes: SLC2A1

886. HMR_5021
   ascorbate [extracellular] + Na+ [extracellular] → ascorbate [cytosol] + Na+ [cytosol]
   Genes: SLC23A2

887. HMR_5237
   LDL remnant [extracellular] → LDL remnant [lysosome]

888. HMR_5246
   chylomicron remnant [extracellular] → chylomicron remnant [lysosome]
   Genes: LDLR

889. HMR_5303
   ATP [cytosol] → ATP [extracellular]

890. HMR_5328
   aspartate [extracellular] + Na+ [extracellular] → aspartate [cytosol] + Na+ [cytosol]
   Genes: SLC1A3 or SLC25A20

891. (reversible) (HMR_3863_REV)
   3-sulfinoalanine [mitochondria] + aspartate [cytosol] → 3-sulfinoalanine [cytosol] + aspartate [mitochondria]
   Genes: SLC25A13 or SLC25A12

892. HMR_3863
   3-sulfinoalanine [cytosol] + aspartate [mitochondria] → 3-sulfinoalanine [mitochondria] + aspartate [cytosol]
   Genes: SLC25A13 or SLC25A12

893. HMR 3864 (HMR_3864)
   3-sulfinoalanine [mitochondria] + glutamate [cytosol] + H+ [inner mitochondria] → 3-sulfinoalanine [cytosol] + glutamate [mitochondria] + H+ [mitochondria]
   Genes: SLC25A13 or SLC25A12

894. HMR_3825
   aspartate [mitochondria] + glutamate [cytosol] + H+ [inner mitochondria] → aspartate [cytosol] + glutamate [mitochondria] + H+ [mitochondria]
   Genes: SLC25A13 or SLC25A12

895. HMR_5413
   H+ [extracellular] + Pi [extracellular] → H+ [cytosol] + Pi [cytosol]
   Genes: SLC20A1 or SLC20A2

896. HMR_5430
   H+ [cytosol] + Na+ [extracellular] → H+ [extracellular] + Na+ [cytosol]
   Genes: SLC9A3 or SLC9A1 or SLC9A5

897. HMR_5446
   ATP [cytosol] + H2O [cytosol] + urate [cytosol] → ADP [cytosol] + H+ [cytosol] + Pi [cytosol] + urate [extracellular]
   Genes: ABCC4

898. HMR_5447
   aspartate [extracellular] + H+ [extracellular] + K+ [cytosol] + 3 Na+ [extracellular] → aspartate [cytosol] + H+ [cytosol] + K+ [extracellular] + 3 Na+ [cytosol]
   Genes: SLC1A3

899. HMR_5987
   Fe2+ [extracellular] + H+ [extracellular] → Fe2+ [cytosol] + H+ [cytosol]
   Genes: SLC11A2

900. HMR_5420
   Fe2+ [cytosol] → Fe2+ [mitochondria]
   Genes: SLC25A37 or SLC25A28

901. HMR_5996
   citrate [extracellular] + 3 Na+ [extracellular] → citrate [cytosol] + 3 Na+ [cytosol]
   Genes: SLC7A6 or SLC13A3

902. HMR_6249
   dehydroepiandrosterone sulfate [extracellular] → dehydroepiandrosterone sulfate [cytosol]
   Genes: SLCO2B1

903. HMR_7951
   dehydroepiandrosterone sulfate [cytosol] → dehydroepiandrosterone sulfate [endoplasmic reticulum]

904. (reversible) (HMR_7951_REV)
   dehydroepiandrosterone sulfate [endoplasmic reticulum] → dehydroepiandrosterone sulfate [cytosol]

905. HMR_6275
   ascorbate [extracellular] + 2 Na+ [extracellular] → ascorbate [cytosol] + 2 Na+ [cytosol]
   Genes: SLC23A2

906. HMR_6369
   deoxyinosine [cytosol] → deoxyinosine [extracellular]
   Genes: SLC29A1 or SLC29A2

907. HMR_6406
   ATP [cytosol] + H2O [cytosol] + lipoic acid [extracellular] + 2 Na+ [extracellular] → ADP [cytosol] + H+ [cytosol] + lipoic acid [cytosol] + 2 Na+ [cytosol] + Pi [cytosol]
   Genes: SLC5A6

908. HMR_6439
   gamma-tocotrienol [extracellular] → gamma-tocotrienol [cytosol]

909. HMR_7109
   benzo[a]pyrene [extracellular] → benzo[a]pyrene [cytosol]

910. HMR_7111
   naphthalene [extracellular] → naphthalene [cytosol]

911. HMR_7113
   aflatoxin B1 [extracellular] → aflatoxin B1 [cytosol]

912. HMR_7115
   trichloroethene [extracellular] → trichloroethene [cytosol]

913. HMR_7117
   bromobenzene [extracellular] → bromobenzene [cytosol]

914. HMR_7119
   7,12-dimethylbenz[a]anthracene [extracellular] → 7,12-dimethylbenz[a]anthracene [cytosol]

915. HMR_7121
   4-(n-nitrosomethylamino)-1-(3-pyridyl)-1-butanone [extracellular] → 4-(n-nitrosomethylamino)-1-(3-pyridyl)-1-butanone [cytosol]

916. HMR_7123
   1-nitronaphthalene [extracellular] → 1-nitronaphthalene [cytosol]

917. HMR_7125
   1,1-dichloroethylene [extracellular] → 1,1-dichloroethylene [cytosol]

918. HMR_7127
   1,2-dibromoethane [extracellular] → 1,2-dibromoethane [cytosol]

919. HMR_7499
   chondroitin sulfate A (GalNAc4S-GlcA) proteoglycan [Golgi apparatus] → chondroitin sulfate A (GalNAc4S-GlcA) proteoglycan [extracellular]
   Genes: SLC29A2

920. HMR_7500
   chondroitin sulfate A (GalNAc4S-GlcA) proteoglycan [extracellular] → chondroitin sulfate A (GalNAc4S-GlcA) proteoglycan [lysosome]

921. HMR_7639
   D-aspartate [extracellular] + H+ [extracellular] + K+ [cytosol] + 3 Na+ [extracellular] → D-aspartate [cytosol] + H+ [cytosol] + K+ [extracellular] + 3 Na+ [cytosol]
   Genes: SLC1A3

922. HMR_7640
   D-aspartate [cytosol] → D-aspartate [peroxisome]

923. (reversible) (HMR_7640_REV)
   D-aspartate [peroxisome] → D-aspartate [cytosol]

924. HMR_7645
   D-alanine [extracellular] + H+ [extracellular] → D-alanine [cytosol] + H+ [cytosol]
   Genes: SLC36A1

925. HMR_7646
   D-alanine [cytosol] → D-alanine [peroxisome]
   Genes: SLC36A1

926. HMR_7666
   biotin [extracellular] + H+ [extracellular] → biotin [cytosol] + H+ [cytosol]
   Genes: SLC16A1

927. HMR_7667
   ATP [cytosol] + biotin [extracellular] + H2O [cytosol] + 2 Na+ [extracellular] → ADP [cytosol] + biotin [cytosol] + H+ [cytosol] + 2 Na+ [cytosol] + Pi [cytosol]
   Genes: SLC5A6

928. HMR_7904
   Na+ [extracellular] + selenate [extracellular] → Na+ [cytosol] + selenate [cytosol]
   Genes: SLC13A1

929. HMR_8612
   aquacob(III)alamin [extracellular] → aquacob(III)alamin [cytosol]

930. HMR_8760
   D-tagatose [extracellular] → D-tagatose [cytosol]

931. HMR_8925
   Na+ [extracellular] + NH3 [cytosol] → Na+ [cytosol] + NH3 [extracellular]
   Genes: SLC9A3 or SLC9A1

932. HMR_8930
   ATP [cytosol] + H2O [cytosol] + 2 Na+ [extracellular] + pantothenate [extracellular] → ADP [cytosol] + H+ [cytosol] + 2 Na+ [cytosol] + pantothenate [cytosol] + Pi [cytosol]
   Genes: SLC5A6

933. HMR_9607
   2 Na+ [extracellular] + pantothenate [extracellular] → 2 Na+ [cytosol] + pantothenate [cytosol]
   Genes: SLC5A6

934. HMR 9608 (HMR_9608)
   lipoic acid [extracellular] + 2 Na+ [extracellular] → lipoic acid [cytosol] + 2 Na+ [cytosol]
   Genes: SLC5A6

935. HMR 9609 (HMR_9609)
   biotin [extracellular] + 2 Na+ [extracellular] → biotin [cytosol] + 2 Na+ [cytosol]
   Genes: SLC5A6

936. HMR 9019 (HMR_9019)
   CDP [cytosol] → CDP [mitochondria]

937. HMR_2116
   vitamin D3 [cytosol] + H+ [inner mitochondria] → H+ [mitochondria] + vitamin D3 [mitochondria]
   Genes: FOSL1

938. HMR_4754
   protoporphyrinogen IX [cytosol] → protoporphyrinogen IX [mitochondria]
   Genes: ABCB6

939. HMR_4914
   CoA [cytosol] → CoA [mitochondria]
   Genes: SLC25A16

940. HMR_5022
   NH4+ [cytosol] → NH4+ [mitochondria]
   Genes: RHCG

941. HMR_5036
   guanosine [mitochondria] → guanosine [cytosol]
   Genes: SLC29A1

942. HMR_5037
   guanosine [cytosol] → guanosine [extracellular]
   Genes: SLC29A1 or SLC29A2

943. (reversible) (HMR_5037_REV)
   guanosine [extracellular] → guanosine [cytosol]
   Genes: SLC29A1 or SLC29A2

944. HMR_7729
   guanosine [cytosol] → guanosine [lysosome]
   Genes: SLC29A3

945. (reversible) (HMR_7729_REV)
   guanosine [lysosome] → guanosine [cytosol]
   Genes: SLC29A3

946. HMR_5043
   Pi [cytosol] + H+ [inner mitochondria] → H+ [mitochondria] + Pi [mitochondria]
   Genes: SLC25A3

947. HMR_5222
   mitoApo-[ACP] [cytosol] → mitoApo-[ACP] [mitochondria]

948. HMR_5225
   STAR [mitochondria] → STAR [cytosol]

949. HMR_6328
   ADP [cytosol] + ATP [mitochondria] → ADP [mitochondria] + ATP [cytosol]
   Genes: SLC25A5 or SLC25A4 or ENSG00000169100

950. HMR_6338
   ATP [mitochondria] + dATP [cytosol] → ATP [cytosol] + dATP [mitochondria]
   Genes: SLC25A19

951. HMR_6339
   ATP [mitochondria] + dGTP [cytosol] → ATP [cytosol] + dGTP [mitochondria]
   Genes: SLC25A19

952. HMR_6340
   ATP [mitochondria] + dUTP [cytosol] → ATP [cytosol] + dUTP [mitochondria]
   Genes: SLC25A19

953. HMR_6341
   ADP [mitochondria] + dATP [cytosol] → ADP [cytosol] + dATP [mitochondria]
   Genes: SLC25A19

954. HMR_6342
   ADP [mitochondria] + dGTP [cytosol] → ADP [cytosol] + dGTP [mitochondria]
   Genes: SLC25A19

955. HMR_6343
   ADP [mitochondria] + dUTP [cytosol] → ADP [cytosol] + dUTP [mitochondria]
   Genes: SLC25A19

956. HMR_6389
   Pi [mitochondria] + sn-glycerol-3-phosphate [cytosol] → Pi [cytosol] + sn-glycerol-3-phosphate [mitochondria]
   Genes: SLC37A1

957. HMR_6431
   13-carboxy-alpha-tocotrienol [cytosol] → 13-carboxy-alpha-tocotrienol [mitochondria]

958. HMR_6446
   13-carboxy-gamma-tocotrienol [cytosol] → 13-carboxy-gamma-tocotrienol [mitochondria]

959. HMR_6454
   gamma-carboxyethyl-hydroxychroman [mitochondria] → gamma-carboxyethyl-hydroxychroman [cytosol]

960. HMR_6469
   13-carboxy-gamma-tocopherol [cytosol] → 13-carboxy-gamma-tocopherol [mitochondria]

961. HMR_6481
   13-carboxy-alpha-tocopherol [cytosol] → 13-carboxy-alpha-tocopherol [mitochondria]

962. HMR_7638
   H+ [cytosol] → H+ [mitochondria]
   Genes: SLC25A14 or SLC25A27 or UCP2

963. HMR 7757 (HMR_7757)
   succinyl-CoA [cytosol] + H+ [inner mitochondria] → H+ [mitochondria] + succinyl-CoA [mitochondria]
   Genes: DBI

964. HMR_7769
   SAH [cytosol] + SAM [mitochondria] → SAH [mitochondria] + SAM [cytosol]
   Genes: SLC25A26

965. HMR_7833
   ATP [mitochondria] + dTTP [cytosol] → ATP [cytosol] + dTTP [mitochondria]
   Genes: SLC25A19

966. HMR_7834
   ADP [mitochondria] + dTTP [cytosol] → ADP [cytosol] + dTTP [mitochondria]
   Genes: SLC25A19

967. HMR_7845
   ADP [mitochondria] + dCTP [cytosol] → ADP [cytosol] + dCTP [mitochondria]
   Genes: SLC25A19

968. HMR_7846
   ATP [mitochondria] + dCTP [cytosol] → ATP [cytosol] + dCTP [mitochondria]
   Genes: SLC25A19

969. HMR_8000
   (24R)-24,25-dihydroxycalciol [mitochondria] → (24R)-24,25-dihydroxycalciol [cytosol]

970. HMR_8627
   N-acetyl-L-aspartate [mitochondria] → N-acetyl-L-aspartate [cytosol]

971. HMR_1286
   leukotriene E4 [cytosol] → leukotriene E4 [peroxisome]

972. HMR_3020
   (15Z)-tetracosenoyl-CoA [cytosol] → (15Z)-tetracosenoyl-CoA [peroxisome]
   Genes: ABCD1

973. HMR 3023 (HMR_3023)
   hexacosenoyl-CoA [cytosol] → hexacosenoyl-CoA [peroxisome]
   Genes: ABCD1

974. HMR_3473
   AMP [peroxisome] + ATP [cytosol] → AMP [cytosol] + ATP [peroxisome]
   Genes: SLC25A17

975. HMR_4277
   NH3 [cytosol] → NH3 [nucleus]

976. HMR_7765
   SAM [cytosol] → SAM [nucleus]

977. HMR_7792
   GTP [cytosol] → GTP [nucleus]

978. HMR_8028
   [protein]-N6,N6,N6-trimethyl-L-lysine [nucleus] → [protein]-N6,N6,N6-trimethyl-L-lysine [endoplasmic reticulum]

979. HMR_3987
   chitobiose [extracellular] → chitobiose [lysosome]

980. HMR_4887
   H2O [cytosol] → H2O [lysosome]

981. HMR_5047
   Pi [lysosome] → Pi [cytosol]
   Genes: SLC25A19

982. HMR_5048
   arginine [lysosome] → arginine [cytosol]
   Genes: SLC36A1

983. HMR_5578
   arginine [cytosol] + lysine [extracellular] → arginine [extracellular] + lysine [cytosol]
   Genes: SLC7A6 or SLC7A5 or SLC3A2

984. HMR_5068
   arginine [extracellular] → arginine [cytosol]
   Genes: SLC7A2 or SLC7A1

985. HMR_5582
   arginine [cytosol] + ornithine [extracellular] → arginine [extracellular] + ornithine [cytosol]
   Genes: SLC7A6 or SLC7A5

986. Putrescine Export via Putrescine/Arginine Exchanger (PTRCARGte), EC 3.6.3.44
   arginine [extracellular] + putrescine [cytosol] → arginine [cytosol] + putrescine [extracellular]
   Genes: SLC7A7 and SLC3A2

987. HMR_5583
   arginine [cytosol] + histidine [extracellular] → arginine [extracellular] + histidine [cytosol]
   Genes: SLC7A6 or SLC7A5

988. Transport by Y+Lat-2 into Extracellular Space (ARGN1ASPMDte)
   arginine [extracellular] + N1-acetylspermidine [cytosol] → arginine [cytosol] + N1-acetylspermidine [extracellular]
   Genes: SLC7A6 and SLC3A2

989. HMR_5584
   arginine [cytosol] + citrulline [extracellular] → arginine [extracellular] + citrulline [cytosol]
   Genes: SLC7A6 or SLC7A5

990. (reversible) (HMR_5578_REV)
   arginine [extracellular] + lysine [cytosol] → arginine [cytosol] + lysine [extracellular]
   Genes: SLC7A6 or SLC7A5 or SLC3A2

991. HMR_5828
   arginine [cytosol] + glycine [extracellular] + Na+ [extracellular] → arginine [extracellular] + glycine [cytosol] + Na+ [cytosol]
   Genes: SLC7A6

992. (reversible) (HMR_5582_REV)
   arginine [extracellular] + ornithine [cytosol] → arginine [cytosol] + ornithine [extracellular]
   Genes: SLC7A6 or SLC7A5

993. HMR_5833
   alanine [extracellular] + arginine [cytosol] + Na+ [extracellular] → alanine [cytosol] + arginine [extracellular] + Na+ [cytosol]
   Genes: SLC7A6

994. HMR_5458
   alanine [cytosol] + glycine [extracellular] → alanine [extracellular] + glycine [cytosol]
   Genes: SLC7A5 or SLC3A2

995. HMR_5077
   alanine [extracellular] → alanine [cytosol]
   Genes: (SLC7A8 and SLC3A2) or SLC7A2 or SLC7A5 or SLC36A1 or SLC7A1 or SLC43A1 or SLC7A7 or SLC43A2

996. HMR_5473
   alanine [cytosol] + glutamine [extracellular] → alanine [extracellular] + glutamine [cytosol]
   Genes: SLC7A5 or SLC3A2

997. HMR_5305
   alanine [extracellular] + Na+ [extracellular] → alanine [cytosol] + Na+ [cytosol]
   Genes: SLC7A2 or SLC6A15 or SLC1A5 or SLC1A4 or SLC38A2 or SLC7A1

998. HMR_5474
   alanine [cytosol] + serine [extracellular] → alanine [extracellular] + serine [cytosol]
   Genes: SLC7A5

999. HMR_5602
   alanine [extracellular] + glycine [cytosol] + Na+ [extracellular] → alanine [cytosol] + glycine [extracellular] + Na+ [cytosol]
   Genes: SLC7A6 or SLC7A5

1000. HMR_5475
   alanine [cytosol] + methionine [extracellular] → alanine [extracellular] + methionine [cytosol]
   Genes: SLC7A5

1001. HMR_5603
   alanine [extracellular] + glutamine [cytosol] + Na+ [extracellular] → alanine [cytosol] + glutamine [extracellular] + Na+ [cytosol]
   Genes: SLC7A6 or SLC1A5

1002. HMR_5476
   alanine [cytosol] + tryptophan [extracellular] → alanine [extracellular] + tryptophan [cytosol]
   Genes: SLC7A5

1003. HMR_5604
   alanine [extracellular] + Na+ [extracellular] + serine [cytosol] → alanine [cytosol] + Na+ [cytosol] + serine [extracellular]
   Genes: SLC7A6 or SLC1A5 or SLC1A4

1004. HMR_5477
   alanine [cytosol] + phenylalanine [extracellular] → alanine [extracellular] + phenylalanine [cytosol]
   Genes: SLC7A5

1005. HMR_5605
   alanine [extracellular] + methionine [cytosol] + Na+ [extracellular] → alanine [cytosol] + methionine [extracellular] + Na+ [cytosol]
   Genes: SLC7A6 or SLC7A5

1006. HMR_5478
   alanine [cytosol] + tyrosine [extracellular] → alanine [extracellular] + tyrosine [cytosol]
   Genes: SLC7A5

1007. HMR_5606
   alanine [extracellular] + Na+ [extracellular] + tryptophan [cytosol] → alanine [cytosol] + Na+ [cytosol] + tryptophan [extracellular]
   Genes: SLC7A6 or SLC7A5

1008. HMR_5479
   alanine [cytosol] + cysteine [extracellular] → alanine [extracellular] + cysteine [cytosol]
   Genes: SLC7A5

1009. HMR_5607
   alanine [extracellular] + Na+ [extracellular] + phenylalanine [cytosol] → alanine [cytosol] + Na+ [cytosol] + phenylalanine [extracellular]
   Genes: SLC7A6 or SLC7A5

1010. HMR_5480
   alanine [cytosol] + leucine [extracellular] → alanine [extracellular] + leucine [cytosol]
   Genes: SLC7A5

1011. HMR_5608
   alanine [extracellular] + Na+ [extracellular] + tyrosine [cytosol] → alanine [cytosol] + Na+ [cytosol] + tyrosine [extracellular]
   Genes: SLC7A6 or SLC7A5

1012. HMR_5481
   alanine [cytosol] + proline [extracellular] → alanine [extracellular] + proline [cytosol]
   Genes: SLC7A5

1013. HMR_5609
   alanine [extracellular] + cysteine [cytosol] + Na+ [extracellular] → alanine [cytosol] + cysteine [extracellular] + Na+ [cytosol]
   Genes: SLC7A6 or SLC1A5 or SLC1A4

1014. HMR_5482
   alanine [cytosol] + asparagine [extracellular] → alanine [extracellular] + asparagine [cytosol]
   Genes: SLC7A5

1015. HMR_5610
   alanine [extracellular] + leucine [cytosol] + Na+ [extracellular] → alanine [cytosol] + leucine [extracellular] + Na+ [cytosol]
   Genes: SLC7A6 or SLC7A5

1016. HMR_5483
   alanine [cytosol] + valine [extracellular] → alanine [extracellular] + valine [cytosol]
   Genes: SLC7A5

1017. HMR_5611
   alanine [extracellular] + Na+ [extracellular] + proline [cytosol] → alanine [cytosol] + Na+ [cytosol] + proline [extracellular]
   Genes: SLC7A6 or SLC7A5

1018. HMR_5484
   alanine [cytosol] + threonine [extracellular] → alanine [extracellular] + threonine [cytosol]
   Genes: SLC7A5

1019. HMR_5612
   alanine [extracellular] + asparagine [cytosol] + Na+ [extracellular] → alanine [cytosol] + asparagine [extracellular] + Na+ [cytosol]
   Genes: SLC7A6 or SLC1A5

1020. HMR_5485
   alanine [cytosol] + homoserine [extracellular] → alanine [extracellular] + homoserine [cytosol]
   Genes: SLC7A5

1021. HMR_5613
   alanine [extracellular] + Na+ [extracellular] + valine [cytosol] → alanine [cytosol] + Na+ [cytosol] + valine [extracellular]
   Genes: SLC7A6 or SLC7A5

1022. HMR_5486
   alanine [cytosol] + isoleucine [extracellular] → alanine [extracellular] + isoleucine [cytosol]
   Genes: SLC7A5

1023. HMR_5614
   alanine [extracellular] + Na+ [extracellular] + threonine [cytosol] → alanine [cytosol] + Na+ [cytosol] + threonine [extracellular]
   Genes: SLC7A6 or SLC1A5 or SLC1A4

1024. HMR_5587
   alanine [cytosol] + glycine [extracellular] + Na+ [extracellular] → alanine [extracellular] + glycine [cytosol] + Na+ [cytosol]
   Genes: SLC7A6 or SLC7A5

1025. HMR_5615
   alanine [extracellular] + homoserine [cytosol] + Na+ [extracellular] → alanine [cytosol] + homoserine [extracellular] + Na+ [cytosol]
   Genes: SLC7A6 or SLC7A5

1026. HMR_5618
   alanine [cytosol] + glutamine [extracellular] + Na+ [extracellular] → alanine [extracellular] + glutamine [cytosol] + Na+ [cytosol]
   Genes: SLC7A6 or SLC1A5

1027. HMR_5616
   alanine [extracellular] + isoleucine [cytosol] + Na+ [extracellular] → alanine [cytosol] + isoleucine [extracellular] + Na+ [cytosol]
   Genes: SLC7A6 or SLC7A5

1028. HMR_5633
   alanine [cytosol] + Na+ [extracellular] + serine [extracellular] → alanine [extracellular] + Na+ [cytosol] + serine [cytosol]
   Genes: SLC7A6 or SLC1A5 or SLC1A4

1029. HMR_5832
   alanine [extracellular] + lysine [cytosol] + Na+ [extracellular] → alanine [cytosol] + lysine [extracellular] + Na+ [cytosol]
   Genes: SLC7A6

1030. HMR_5648
   alanine [cytosol] + methionine [extracellular] + Na+ [extracellular] → alanine [extracellular] + methionine [cytosol] + Na+ [cytosol]
   Genes: SLC7A6 or SLC7A5

1031. HMR_5834
   alanine [extracellular] + Na+ [extracellular] + ornithine [cytosol] → alanine [cytosol] + Na+ [cytosol] + ornithine [extracellular]
   Genes: SLC7A6

1032. HMR_5663
   alanine [cytosol] + Na+ [extracellular] + tryptophan [extracellular] → alanine [extracellular] + Na+ [cytosol] + tryptophan [cytosol]
   Genes: SLC7A6 or SLC7A5

1033. HMR_5835
   alanine [extracellular] + histidine [cytosol] + Na+ [extracellular] → alanine [cytosol] + histidine [extracellular] + Na+ [cytosol]
   Genes: SLC7A6

1034. HMR_5678
   alanine [cytosol] + Na+ [extracellular] + phenylalanine [extracellular] → alanine [extracellular] + Na+ [cytosol] + phenylalanine [cytosol]
   Genes: SLC7A6

1035. HMR_5836
   alanine [extracellular] + citrulline [cytosol] + Na+ [extracellular] → alanine [cytosol] + citrulline [extracellular] + Na+ [cytosol]
   Genes: SLC7A6

1036. HMR_5693
   alanine [cytosol] + Na+ [extracellular] + tyrosine [extracellular] → alanine [extracellular] + Na+ [cytosol] + tyrosine [cytosol]
   Genes: SLC7A6

1037. HMR_6372
   alanine [extracellular] + H+ [extracellular] → alanine [cytosol] + H+ [cytosol]
   Genes: SLC36A1 or SLC36A4

1038. HMR_5708
   alanine [cytosol] + cysteine [extracellular] + Na+ [extracellular] → alanine [extracellular] + cysteine [cytosol] + Na+ [cytosol]
   Genes: SLC7A6 or SLC1A5 or SLC1A4

1039. Transport of Alanine by Y+Lat1 Or Y+Lat2 with Symporter of H (ALAyLATthc)
   alanine [extracellular] + arginine [cytosol] + H+ [extracellular] → alanine [cytosol] + arginine [extracellular] + H+ [cytosol]
   Genes: (SLC7A6 and SLC3A2) or (SLC7A7 and SLC3A2)

1040. HMR_5723
   alanine [cytosol] + leucine [extracellular] + Na+ [extracellular] → alanine [extracellular] + leucine [cytosol] + Na+ [cytosol]
   Genes: SLC7A6

1041. Transport of Hydroxy-Proline (4HPROLTASCT1)
   alanine [extracellular] + Na+ [extracellular] + trans-4-hydroxy-L-proline [cytosol] → alanine [cytosol] + Na+ [cytosol] + trans-4-hydroxy-L-proline [extracellular]
   Genes: SLC1A4

1042. HMR_5738
   alanine [cytosol] + Na+ [extracellular] + proline [extracellular] → alanine [extracellular] + Na+ [cytosol] + proline [cytosol]
   Genes: SLC7A6

1043. (reversible) (HMR_5458_REV)
   alanine [extracellular] + glycine [cytosol] → alanine [cytosol] + glycine [extracellular]
   Genes: SLC7A5 or SLC3A2

1044. HMR_5753
   alanine [cytosol] + asparagine [extracellular] + Na+ [extracellular] → alanine [extracellular] + asparagine [cytosol] + Na+ [cytosol]
   Genes: SLC7A6 or SLC1A5

1045. (reversible) (HMR_5473_REV)
   alanine [extracellular] + glutamine [cytosol] → alanine [cytosol] + glutamine [extracellular]
   Genes: SLC7A5 or SLC3A2

1046. HMR_5768
   alanine [cytosol] + Na+ [extracellular] + valine [extracellular] → alanine [extracellular] + Na+ [cytosol] + valine [cytosol]
   Genes: SLC7A6

1047. (reversible) (HMR_5474_REV)
   alanine [extracellular] + serine [cytosol] → alanine [cytosol] + serine [extracellular]
   Genes: SLC7A5

1048. HMR_5783
   alanine [cytosol] + Na+ [extracellular] + threonine [extracellular] → alanine [extracellular] + Na+ [cytosol] + threonine [cytosol]
   Genes: SLC7A6 or SLC1A5 or SLC1A4

1049. (reversible) (HMR_5475_REV)
   alanine [extracellular] + methionine [cytosol] → alanine [cytosol] + methionine [extracellular]
   Genes: SLC7A5

1050. HMR_5798
   alanine [cytosol] + homoserine [extracellular] + Na+ [extracellular] → alanine [extracellular] + homoserine [cytosol] + Na+ [cytosol]
   Genes: SLC7A6

1051. (reversible) (HMR_5476_REV)
   alanine [extracellular] + tryptophan [cytosol] → alanine [cytosol] + tryptophan [extracellular]
   Genes: SLC7A5

1052. HMR_5813
   alanine [cytosol] + isoleucine [extracellular] + Na+ [extracellular] → alanine [extracellular] + isoleucine [cytosol] + Na+ [cytosol]
   Genes: SLC7A6

1053. (reversible) (HMR_5477_REV)
   alanine [extracellular] + phenylalanine [cytosol] → alanine [cytosol] + phenylalanine [extracellular]
   Genes: SLC7A5

1054. HMR_5113
   alanine [cytosol] → alanine [mitochondria]
   Genes: SFXN1

1055. L-Alanine Reversible Transport via Proton Symport, Lysosomal (reversible) (ALAt2rL_REV)
   alanine [cytosol] + H+ [cytosol] → alanine [lysosome] + H+ [lysosome]
   Genes: SLC36A1

1056. HMR_5064
   alanine [lysosome] → alanine [cytosol]
   Genes: SLC36A1

1057. Hydrolysis of Alanylalanine (reversible) (No1) (ALAALACNc_REVNo1)
   2 alanine [cytosol] + 4.4803e-06 prot_Q96KP4 [extracellular] → H2O [cytosol] + D-Alanyl-D-Alanine [cytosol]
   Genes: CNDP2

1058. Hydrolysis of Alanylalanine (No1) (ALAALACNcNo1)
   H2O [cytosol] + D-Alanyl-D-Alanine [cytosol] + 4.4803e-06 prot_Q96KP4 [extracellular] → 2 alanine [cytosol]
   Genes: CNDP2

1059. L-Alanine Reversible Transport via Proton Symport, Lysosomal (ALAt2rL)
   alanine [lysosome] + H+ [lysosome] → alanine [cytosol] + H+ [cytosol]
   Genes: SLC36A1

1060. HMR_5319
   Na+ [extracellular] + phenylalanine [extracellular] → Na+ [cytosol] + phenylalanine [cytosol]
   Genes: SLC7A2 or SLC38A2 or SLC7A1

1061. HMR_5082
   phenylalanine [cytosol] → phenylalanine [extracellular]
   Genes: (SLC7A8 and SLC3A2) or SLC7A2 or SLC7A5 or SLC36A1 or SLC7A1 or SLC43A1 or SLC7A7 or SLC43A2

1062. HMR_5463
   glycine [cytosol] + phenylalanine [extracellular] → glycine [extracellular] + phenylalanine [cytosol]
   Genes: SLC7A5

1063. HMR_5076
   glycine [extracellular] → glycine [cytosol]
   Genes: (SLC7A8 and SLC3A2) or SLC7A2 or SLC7A5 or SLC36A1 or SLC7A1 or SLC43A1 or SLC7A7 or SLC43A2

1064. HMR_5460
   glycine [cytosol] + serine [extracellular] → glycine [extracellular] + serine [cytosol]
   Genes: SLC7A5 or SLC3A2

1065. HMR_5320
   glycine [extracellular] + Na+ [extracellular] → glycine [cytosol] + Na+ [cytosol]
   Genes: SLC38A2

1066. HMR_5461
   glycine [cytosol] + methionine [extracellular] → glycine [extracellular] + methionine [cytosol]
   Genes: SLC7A5

1067. HMR_5459
   glutamine [cytosol] + glycine [extracellular] → glutamine [extracellular] + glycine [cytosol]
   Genes: SLC7A5

1068. HMR_5308
   glutamine [extracellular] + Na+ [extracellular] → glutamine [cytosol] + Na+ [cytosol]
   Genes: SLC6A15 or SLC1A5 or SLC38A2

1069. HMR_5078
   glutamine [cytosol] → glutamine [extracellular]
   Genes: (SLC7A8 and SLC3A2) or SLC7A2 or SLC7A5 or SLC36A1 or SLC7A1 or SLC43A1 or SLC7A7 or SLC43A2

1070. HMR_5492
   cysteine [cytosol] + glutamine [extracellular] → cysteine [extracellular] + glutamine [cytosol]
   Genes: SLC7A5 and SLC3A2

1071. HMR_5084
   cysteine [extracellular] → cysteine [cytosol]
   Genes: (SLC7A8 and SLC3A2) or SLC7A2 or SLC7A5 or SLC36A1 or SLC7A1 or SLC43A1 or SLC7A7 or SLC43A2

1072. HMR_5465
   cysteine [cytosol] + glycine [extracellular] → cysteine [extracellular] + glycine [cytosol]
   Genes: (SLC7A8 and SLC3A2) or SLC7A5

1073. HMR_5552
   asparagine [cytosol] + cysteine [extracellular] → asparagine [extracellular] + cysteine [cytosol]
   Genes: SLC7A5

1074. HMR_5088
   asparagine [extracellular] → asparagine [cytosol]
   Genes: (SLC7A8 and SLC3A2) or SLC7A2 or SLC7A5 or SLC36A1 or SLC7A1 or SLC43A1 or SLC7A7 or SLC43A2

1075. HMR_5468
   asparagine [cytosol] + glycine [extracellular] → asparagine [extracellular] + glycine [cytosol]
   Genes: SLC7A5

1076. HMR_5311
   asparagine [extracellular] + Na+ [extracellular] → asparagine [cytosol] + Na+ [cytosol]
   Genes: SLC6A15 or SLC38A2

1077. HMR_5495
   asparagine [cytosol] + glutamine [extracellular] → asparagine [extracellular] + glutamine [cytosol]
   Genes: SLC7A5

1078. HMR_5752
   asparagine [extracellular] + glycine [cytosol] + Na+ [extracellular] → asparagine [cytosol] + glycine [extracellular] + Na+ [cytosol]
   Genes: SLC7A6

1079. HMR_5507
   asparagine [cytosol] + serine [extracellular] → asparagine [extracellular] + serine [cytosol]
   Genes: SLC7A5

1080. HMR_5754
   asparagine [extracellular] + glutamine [cytosol] + Na+ [extracellular] → asparagine [cytosol] + glutamine [extracellular] + Na+ [cytosol]
   Genes: SLC7A6 or SLC1A5

1081. HMR_5518
   asparagine [cytosol] + methionine [extracellular] → asparagine [extracellular] + methionine [cytosol]
   Genes: SLC7A5

1082. HMR_5755
   asparagine [extracellular] + Na+ [extracellular] + serine [cytosol] → asparagine [cytosol] + Na+ [cytosol] + serine [extracellular]
   Genes: SLC7A6 or SLC1A5

1083. HMR_5528
   asparagine [cytosol] + tryptophan [extracellular] → asparagine [extracellular] + tryptophan [cytosol]
   Genes: SLC7A5 or ABCA1

1084. HMR_5756
   asparagine [extracellular] + methionine [cytosol] + Na+ [extracellular] → asparagine [cytosol] + methionine [extracellular] + Na+ [cytosol]
   Genes: SLC7A6

1085. HMR_5537
   asparagine [cytosol] + phenylalanine [extracellular] → asparagine [extracellular] + phenylalanine [cytosol]
   Genes: SLC7A5 or ABCA1

1086. HMR_5757
   asparagine [extracellular] + Na+ [extracellular] + tryptophan [cytosol] → asparagine [cytosol] + Na+ [cytosol] + tryptophan [extracellular]
   Genes: SLC7A6

1087. HMR_5545
   asparagine [cytosol] + tyrosine [extracellular] → asparagine [extracellular] + tyrosine [cytosol]
   Genes: SLC7A5

1088. HMR_5758
   asparagine [extracellular] + Na+ [extracellular] + phenylalanine [cytosol] → asparagine [cytosol] + Na+ [cytosol] + phenylalanine [extracellular]
   Genes: SLC7A6

1089. HMR_5558
   asparagine [cytosol] + leucine [extracellular] → asparagine [extracellular] + leucine [cytosol]
   Genes: SLC7A5

1090. HMR_5759
   asparagine [extracellular] + Na+ [extracellular] + tyrosine [cytosol] → asparagine [cytosol] + Na+ [cytosol] + tyrosine [extracellular]
   Genes: SLC7A6

1091. HMR_5563
   asparagine [cytosol] + proline [extracellular] → asparagine [extracellular] + proline [cytosol]
   Genes: SLC7A5

1092. HMR_5760
   asparagine [extracellular] + cysteine [cytosol] + Na+ [extracellular] → asparagine [cytosol] + cysteine [extracellular] + Na+ [cytosol]
   Genes: SLC7A6 or SLC1A5

1093. HMR_5568
   asparagine [cytosol] + valine [extracellular] → asparagine [extracellular] + valine [cytosol]
   Genes: SLC7A5

1094. HMR_5761
   asparagine [extracellular] + leucine [cytosol] + Na+ [extracellular] → asparagine [cytosol] + leucine [extracellular] + Na+ [cytosol]
   Genes: SLC7A6

1095. HMR_5569
   asparagine [cytosol] + threonine [extracellular] → asparagine [extracellular] + threonine [cytosol]
   Genes: SLC7A5

1096. HMR_5762
   asparagine [extracellular] + Na+ [extracellular] + proline [cytosol] → asparagine [cytosol] + Na+ [cytosol] + proline [extracellular]
   Genes: SLC7A6

1097. HMR_5570
   asparagine [cytosol] + homoserine [extracellular] → asparagine [extracellular] + homoserine [cytosol]
   Genes: SLC7A5

1098. HMR_5763
   asparagine [extracellular] + Na+ [extracellular] + valine [cytosol] → asparagine [cytosol] + Na+ [cytosol] + valine [extracellular]
   Genes: SLC7A6

1099. HMR_5571
   asparagine [cytosol] + isoleucine [extracellular] → asparagine [extracellular] + isoleucine [cytosol]
   Genes: SLC7A5

1100. HMR_5764
   asparagine [extracellular] + Na+ [extracellular] + threonine [cytosol] → asparagine [cytosol] + Na+ [cytosol] + threonine [extracellular]
   Genes: SLC7A6 or SLC1A5

1101. HMR_5597
   asparagine [cytosol] + glycine [extracellular] + Na+ [extracellular] → asparagine [extracellular] + glycine [cytosol] + Na+ [cytosol]
   Genes: SLC7A6 or SLC7A5

1102. HMR_5765
   asparagine [extracellular] + homoserine [cytosol] + Na+ [extracellular] → asparagine [cytosol] + homoserine [extracellular] + Na+ [cytosol]
   Genes: SLC7A6

1103. HMR_5627
   asparagine [cytosol] + glutamine [extracellular] + Na+ [extracellular] → asparagine [extracellular] + glutamine [cytosol] + Na+ [cytosol]
   Genes: SLC7A6 or SLC1A5

1104. HMR_5766
   asparagine [extracellular] + isoleucine [cytosol] + Na+ [extracellular] → asparagine [cytosol] + isoleucine [extracellular] + Na+ [cytosol]
   Genes: SLC7A6

1105. HMR_5642
   asparagine [cytosol] + Na+ [extracellular] + serine [extracellular] → asparagine [extracellular] + Na+ [cytosol] + serine [cytosol]
   Genes: SLC7A6 or SLC1A5

1106. HMR_5882
   asparagine [extracellular] + lysine [cytosol] + Na+ [extracellular] → asparagine [cytosol] + lysine [extracellular] + Na+ [cytosol]
   Genes: SLC7A6

1107. HMR_5657
   asparagine [cytosol] + methionine [extracellular] + Na+ [extracellular] → asparagine [extracellular] + methionine [cytosol] + Na+ [cytosol]
   Genes: SLC7A6 or SLC7A5

1108. HMR_5883
   arginine [cytosol] + asparagine [extracellular] + Na+ [extracellular] → arginine [extracellular] + asparagine [cytosol] + Na+ [cytosol]
   Genes: SLC7A6

1109. (reversible) (HMR_5583_REV)
   arginine [extracellular] + histidine [cytosol] → arginine [cytosol] + histidine [extracellular]
   Genes: SLC7A6 or SLC7A5

1110. HMR_5838
   arginine [cytosol] + glutamine [extracellular] + Na+ [extracellular] → arginine [extracellular] + glutamine [cytosol] + Na+ [cytosol]
   Genes: SLC7A6

1111. (reversible) (HMR_5584_REV)
   arginine [extracellular] + citrulline [cytosol] → arginine [cytosol] + citrulline [extracellular]
   Genes: SLC7A6 or SLC7A5

1112. HMR_5843
   arginine [cytosol] + Na+ [extracellular] + serine [extracellular] → arginine [extracellular] + Na+ [cytosol] + serine [cytosol]
   Genes: SLC7A6

1113. HMR_5501
   serine [cytosol] + tryptophan [extracellular] → serine [extracellular] + tryptophan [cytosol]
   Genes: SLC7A5

1114. HMR_5079
   serine [extracellular] → serine [cytosol]
   Genes: (SLC7A8 and SLC3A2) or SLC7A2 or SLC7A5 or SLC36A1 or SLC7A1 or SLC43A1 or SLC7A7 or SLC43A2

1115. HMR_5503
   serine [cytosol] + tyrosine [extracellular] → serine [extracellular] + tyrosine [cytosol]
   Genes: SLC7A5

1116. HMR_5487
   glutamine [cytosol] + serine [extracellular] → glutamine [extracellular] + serine [cytosol]
   Genes: SLC7A5 or SLC3A2

1117. HMR_5617
   glutamine [extracellular] + glycine [cytosol] + Na+ [extracellular] → glutamine [cytosol] + glycine [extracellular] + Na+ [cytosol]
   Genes: SLC7A6 or SLC7A5

1118. HMR_5488
   glutamine [cytosol] + methionine [extracellular] → glutamine [extracellular] + methionine [cytosol]
   Genes: SLC7A5

1119. HMR_5619
   glutamine [extracellular] + Na+ [extracellular] + serine [cytosol] → glutamine [cytosol] + Na+ [cytosol] + serine [extracellular]
   Genes: SLC7A6 or SLC1A5

1120. HMR_5489
   glutamine [cytosol] + tryptophan [extracellular] → glutamine [extracellular] + tryptophan [cytosol]
   Genes: SLC7A5

1121. HMR_5620
   glutamine [extracellular] + methionine [cytosol] + Na+ [extracellular] → glutamine [cytosol] + methionine [extracellular] + Na+ [cytosol]
   Genes: SLC7A6 or SLC7A5

1122. HMR_5490
   glutamine [cytosol] + phenylalanine [extracellular] → glutamine [extracellular] + phenylalanine [cytosol]
   Genes: SLC7A5

1123. HMR_5621
   glutamine [extracellular] + Na+ [extracellular] + tryptophan [cytosol] → glutamine [cytosol] + Na+ [cytosol] + tryptophan [extracellular]
   Genes: SLC7A6 or SLC7A5

1124. HMR_5491
   glutamine [cytosol] + tyrosine [extracellular] → glutamine [extracellular] + tyrosine [cytosol]
   Genes: SLC7A5

1125. HMR_5622
   glutamine [extracellular] + Na+ [extracellular] + phenylalanine [cytosol] → glutamine [cytosol] + Na+ [cytosol] + phenylalanine [extracellular]
   Genes: SLC7A6 or SLC7A5

1126. HMR_5493
   glutamine [cytosol] + leucine [extracellular] → glutamine [extracellular] + leucine [cytosol]
   Genes: SLC7A5

1127. HMR_5623
   glutamine [extracellular] + Na+ [extracellular] + tyrosine [cytosol] → glutamine [cytosol] + Na+ [cytosol] + tyrosine [extracellular]
   Genes: SLC7A6 or SLC7A5

1128. HMR_5494
   glutamine [cytosol] + proline [extracellular] → glutamine [extracellular] + proline [cytosol]
   Genes: SLC7A5

1129. HMR_5624
   cysteine [cytosol] + glutamine [extracellular] + Na+ [extracellular] → cysteine [extracellular] + glutamine [cytosol] + Na+ [cytosol]
   Genes: SLC7A6 or SLC1A5

1130. HMR_5707
   cysteine [extracellular] + glycine [cytosol] + Na+ [extracellular] → cysteine [cytosol] + glycine [extracellular] + Na+ [cytosol]
   Genes: SLC7A6

1131. HMR_5504
   cysteine [cytosol] + serine [extracellular] → cysteine [extracellular] + serine [cytosol]
   Genes: SLC7A5

1132. HMR_5709
   cysteine [extracellular] + glutamine [cytosol] + Na+ [extracellular] → cysteine [cytosol] + glutamine [extracellular] + Na+ [cytosol]
   Genes: SLC7A6 or SLC1A5 or SLC1A4

1133. HMR_5515
   cysteine [cytosol] + methionine [extracellular] → cysteine [extracellular] + methionine [cytosol]
   Genes: SLC7A5

1134. HMR_5710
   cysteine [extracellular] + Na+ [extracellular] + serine [cytosol] → cysteine [cytosol] + Na+ [cytosol] + serine [extracellular]
   Genes: SLC7A6 or SLC1A5 or SLC1A4